Miscellaneous in Helicobacter pylori R036d
Subsystem of AGORA2 Helicobacter pylori R036d, a genome-scale metabolic model of Helicobacter pylori R036d, version 2.01. It holds 10 reactions and 18 genes.
Reactions are grouped by the subsystem they have in other AGORA2 strains.

reaction | equation | compartment | EC | gene rule | PMID
Amide hydrolase | Amide + H2O ⇌ R total + Ammonium | cytoplasm | - | OUI_RS06570 | -
cyclic 2,3-diphosphoglycerate synthase | 2,3-bisphosphonato-D-glycerate(5-) + ATP + H+ ⇌ ADP + Cyclic 2,3-bisphospho-D-glycerate + phosphate | cytoplasm | - | OUI_RS04510 | -
D-Glyceraldehyde 3-phosphate phosphatase | L-arginine + Glyceraldehyde 3-phosphate ⇌ H+ + L-N2-(2-Carboxyethyl)arginine + phosphate | cytoplasm | - | WP_000346526.1 or OUI_RS06005 | -
Carboxylic Acid Dissociation | CO2 + H2O ⇌ H+ + Bicarbonate | cytoplasm | 4.2.1.1 | WP_000642981.1 or OUI_RS09495 or WP_001913205.1 or OUI_RS08205 or WP_000650220.1 | -
S-Adenosyl-L-Methionine:tRNA Guanine N7-Methyltransferase; | tRNA-Containing-N7-Methylguanine + S-Adenosyl-L-homocysteine + H+ ⇌ tRNA-Guanine + S-Adenosyl-L-methionine | cytoplasm | 2.1.1.33 | WP_001050891.1 or WP_000278717.1 or WP_001913179.1 | -
alcohol:NAD+ oxidoreductase | 2-Hydroxymethylnaphthalene + NAD+ ⇌ 2-Naphthaldehyde + H+ + NADH | cytoplasm | - | OUI_RS04830 | -
alcohol:NAD+ oxidoreductase | 1-Hydroxymethylnaphthalene + NAD+ ⇌ 1-Naphthaldehyde + H+ + NADH | cytoplasm | - | OUI_RS04830 | -
primary_alcohol:NAD+ oxidoreductase | Primary alcohol + NAD+ ⇌ Aldehyde + H+ + NADH | cytoplasm | - | OUI_RS04830 | -
Peroxidase (Multiple Substrates) | Hydrogen peroxide + methanol → formaldehyde + 2 H2O | cytoplasm | 1.11.1.21, 1.11.1.6, 1.11.1.7 | WP_000719567.1 or WP_000247349.1 or OUI_RS04680 or OUI_RS07300 or WP_000961662.1 | -
Secondary_alcohol:NAD+ oxidoreductase | Secondary alcohol + NAD+ ⇌ H+ + Ketone + NADH | cytoplasm | - | OUI_RS04830 | -

Genes: OUI_RS06570, OUI_RS04510, WP_000346526.1, OUI_RS06005, WP_000642981.1, OUI_RS09495, WP_001913205.1, OUI_RS08205, WP_000650220.1, WP_001050891.1, WP_000278717.1, WP_001913179.1, OUI_RS04830, WP_000719567.1, WP_000247349.1, OUI_RS04680, OUI_RS07300, WP_000961662.1